# Lipoic acid metabolism - Vibrio parahaemolyticus RIMD 2210633
KEGG pathway vpa00785
Organism: Vibrio parahaemolyticus RIMD 2210633 (Prokaryotes > Bacteria > other Gammaproteobacteria > Vibrio)
The steps and any description are KEGG's general ones. This genome's genes are matched to them by orthology.
Class: Metabolism > Metabolism of cofactors and vitamins

[Pyruvate oxidation, pyruvate => acetyl-CoA (module M00307, complete in this genome)]
1) Pyruvate + Thiamin diphosphate => 2-(alpha-Hydroxyethyl)thiamine diphosphate. Pyruvate + Thiamin diphosphate <=> 2-(alpha-Hydroxyethyl)thiamine diphosphate + CO2 (R00014, EC 1.2.4.1). Catalysed by pyruvate dehydrogenase E1 component: VP2519.
2) 2-(alpha-Hydroxyethyl)thiamine diphosphate + Enzyme N6-(lipoyl)lysine <=> [Dihydrolipoyllysine-residue acetyltransferase] S-acetyldihydrolipoyllysine + Thiamin diphosphate (R03270, EC 1.2.4.1). Catalysed by pyruvate dehydrogenase E1 component: VP2519.
3) [Dihydrolipoyllysine-residue acetyltransferase] S-acetyldihydrolipoyllysine => Acetyl-CoA + Enzyme N6-(dihydrolipoyl)lysine. Acetyl-CoA + Enzyme N6-(dihydrolipoyl)lysine <=> CoA + [Dihydrolipoyllysine-residue acetyltransferase] S-acetyldihydrolipoyllysine (R02569, EC 2.3.1.12). Catalysed by pyruvate dehydrogenase E2 component (dihydrolipoyllysine-residue acetyltransferase): VP2518.
  Alternative to steps 1-3: Pyruvate => Acetyl-CoA. Pyruvate + CoA + NAD+ <=> Acetyl-CoA + CO2 + NADH + H+ (R00209, EC 1.2.1.104). Catalysed by pyruvate dehydrogenase E1 component: VP2519; dihydrolipoyl dehydrogenase: VP2517; pyruvate dehydrogenase E2 component (dihydrolipoyllysine-residue acetyltransferase): VP2518.
4) Enzyme N6-(dihydrolipoyl)lysine <=> Enzyme N6-(lipoyl)lysine. Enzyme N6-(dihydrolipoyl)lysine + NAD+ <=> Enzyme N6-(lipoyl)lysine + NADH + H+ (R07618, EC 1.8.1.4). Catalysed by dihydrolipoyl dehydrogenase: VP2517.

[Lipoic acid biosynthesis, plants and bacteria, octanoyl-ACP => dihydrolipoyl-E2/H (module M00881, complete in this genome)]
1) Octanoyl-[acp] => [Lipoyl-carrier protein E2]-N6-octanoyl-L-lysine. Octanoyl-[acp] + Lipoyl-carrier protein E2 <=> [Lipoyl-carrier protein E2]-N6-octanoyl-L-lysine + Acyl-carrier protein (R12427, EC 2.3.1.181). Catalysed by lipoyl(octanoyl) transferase: VP0717.
2) [Lipoyl-carrier protein E2]-N6-octanoyl-L-lysine => Enzyme N6-(dihydrolipoyl)lysine. [Lipoyl-carrier protein E2]-N6-octanoyl-L-lysine + [Fe-S] cluster scaffold protein carrying a [4Fe-4S]2+ cluster + 2 S-Adenosyl-L-methionine + 2 Reduced [2Fe-2S] ferredoxin + 8 H+ <=> Enzyme N6-(dihydrolipoyl)lysine + [Fe-S] cluster scaffold protein + 2 Hydrogen sulfide + 4 Fe2+ + 2 L-Methionine + 2 5'-Deoxyadenosine + 2 Oxidized [2Fe-2S] ferredoxin (R12423, EC 2.8.1.8). Catalysed by lipoyl synthase: VP0716.
3) From the substrate of step 1: Octanoyl-[acp] => [Glycine cleavage system H]-N6-octanoyl-L-lysine. Octanoyl-[acp] + Glycine cleavage system H <=> [Glycine cleavage system H]-N6-octanoyl-L-lysine + Acyl-carrier protein (R12428, EC 2.3.1.181). Catalysed by lipoyl(octanoyl) transferase: VP0717.
4) [Glycine cleavage system H]-N6-octanoyl-L-lysine => Dihydrolipoylprotein. [Glycine cleavage system H]-N6-octanoyl-L-lysine + [Fe-S] cluster scaffold protein carrying a [4Fe-4S]2+ cluster + 2 S-Adenosyl-L-methionine + 2 Reduced [2Fe-2S] ferredoxin + 8 H+ <=> Dihydrolipoylprotein + [Fe-S] cluster scaffold protein + 2 Hydrogen sulfide + 4 Fe2+ + 2 L-Methionine + 2 5'-Deoxyadenosine + 2 Oxidized [2Fe-2S] ferredoxin (R12424, EC 2.8.1.8). Catalysed by lipoyl synthase: VP0716.

[Glycine cleavage system (module M00621, complete in this genome)]
1) Glycine + Lipoylprotein <=> [Protein]-S8-aminomethyldihydrolipoyllysine + CO2 (R03425, EC 1.4.4.2). Catalysed by glycine cleavage system P protein (glycine dehydrogenase): VPA0801.
2) [Protein]-S8-aminomethyldihydrolipoyllysine + Tetrahydrofolate <=> Dihydrolipoylprotein + 5,10-Methylenetetrahydrofolate + Ammonia (R04125, EC 2.1.2.10). Catalysed by glycine cleavage system T protein (aminomethyltransferase): VPA0805.
3) Dihydrolipoylprotein <=> Lipoylprotein. Dihydrolipoylprotein + NAD+ <=> Lipoylprotein + NADH + H+ (R03815, EC 1.8.1.4). Catalysed by dihydrolipoyl dehydrogenase: VP2517.
4) From the substrate of step 2: Glycine + Tetrahydrofolate => Ammonia + 5,10-Methylenetetrahydrofolate. Glycine + Tetrahydrofolate + NAD+ <=> 5,10-Methylenetetrahydrofolate + Ammonia + CO2 + NADH + H+ (R01221, EC 1.4.1.27). Catalysed by glycine cleavage system P protein (glycine dehydrogenase): VPA0801; dihydrolipoyl dehydrogenase: VP2517; glycine cleavage system T protein (aminomethyltransferase): VPA0805; glycine cleavage system H protein: VPA0802.

[Further reactions]
  Links Enzyme N6-(dihydrolipoyl)lysine + 2-Methylpropanoyl-CoA and [Dihydrolipoyllysine-residue (2-methylpropanoyl)transferase] S-(2-methylpropanoyl)dihydrolipoyllysine. 2-Methylpropanoyl-CoA + Enzyme N6-(dihydrolipoyl)lysine <=> CoA + [Dihydrolipoyllysine-residue (2-methylpropanoyl)transferase] S-(2-methylpropanoyl)dihydrolipoyllysine (R02662, EC 2.3.1.168). Catalysed by 2-oxoisovalerate dehydrogenase E2 component (dihydrolipoyl transacylase): VPA0645.
  Links Enzyme N6-(dihydrolipoyl)lysine + (S)-2-Methylbutanoyl-CoA and [Dihydrolipoyllysine-residue (2-methylpropanoyl)transferase] S-(2-methylbutanoyl)dihydrolipoyllysine. (S)-2-Methylbutanoyl-CoA + Enzyme N6-(dihydrolipoyl)lysine <=> CoA + [Dihydrolipoyllysine-residue (2-methylpropanoyl)transferase] S-(2-methylbutanoyl)dihydrolipoyllysine (R03174, EC 2.3.1.168). Catalysed by 2-oxoisovalerate dehydrogenase E2 component (dihydrolipoyl transacylase): VPA0645.
  Links Enzyme N6-(dihydrolipoyl)lysine + 3-Methylbutanoyl-CoA and [Dihydrolipoyllysine-residue (2-methylpropanoyl)transferase] S-(3-methylbutanoyl)dihydrolipoyllysine. 3-Methylbutanoyl-CoA + Enzyme N6-(dihydrolipoyl)lysine <=> CoA + [Dihydrolipoyllysine-residue (2-methylpropanoyl)transferase] S-(3-methylbutanoyl)dihydrolipoyllysine (R04097, EC 2.3.1.168). Catalysed by 2-oxoisovalerate dehydrogenase E2 component (dihydrolipoyl transacylase): VPA0645.
  2-Oxoglutarate + Thiamin diphosphate => 3-Carboxy-1-hydroxypropyl-ThPP. 2-Oxoglutarate + Thiamin diphosphate <=> 3-Carboxy-1-hydroxypropyl-ThPP + CO2 (R00621, EC 1.2.4.2). Catalysed by 2-oxoglutarate dehydrogenase E1 component: VP0847.
  3-Carboxy-1-hydroxypropyl-ThPP + Enzyme N6-(lipoyl)lysine <=> [Dihydrolipoyllysine-residue succinyltransferase] S-succinyldihydrolipoyllysine + Thiamin diphosphate (R03316, EC 1.2.4.2). Catalysed by 2-oxoglutarate dehydrogenase E1 component: VP0847.
  Links Thiamin diphosphate + 3-Methyl-2-oxobutanoic acid and 2-Methyl-1-hydroxypropyl-ThPP. 3-Methyl-2-oxobutanoic acid + Thiamin diphosphate <=> 2-Methyl-1-hydroxypropyl-ThPP + CO2 (R07599, EC 1.2.4.4). Catalysed by 2-oxoisovalerate dehydrogenase E1 component subunit alpha: VPA0647; 2-oxoisovalerate dehydrogenase E1 component subunit beta: VPA0646.
  Links 2-Methyl-1-hydroxypropyl-ThPP + Enzyme N6-(lipoyl)lysine and Thiamin diphosphate + [Dihydrolipoyllysine-residue (2-methylpropanoyl)transferase] S-(2-methylpropanoyl)dihydrolipoyllysine. 2-Methyl-1-hydroxypropyl-ThPP + Enzyme N6-(lipoyl)lysine <=> [Dihydrolipoyllysine-residue (2-methylpropanoyl)transferase] S-(2-methylpropanoyl)dihydrolipoyllysine + Thiamin diphosphate (R07600, EC 1.2.4.4). Catalysed by 2-oxoisovalerate dehydrogenase E1 component subunit alpha: VPA0647; 2-oxoisovalerate dehydrogenase E1 component subunit beta: VPA0646.
  Links Thiamin diphosphate + 4-Methyl-2-oxopentanoate and 3-Methyl-1-hydroxybutyl-ThPP. 4-Methyl-2-oxopentanoate + Thiamin diphosphate <=> 3-Methyl-1-hydroxybutyl-ThPP + CO2 (R07601, EC 1.2.4.4). Catalysed by 2-oxoisovalerate dehydrogenase E1 component subunit alpha: VPA0647; 2-oxoisovalerate dehydrogenase E1 component subunit beta: VPA0646.
  Links 3-Methyl-1-hydroxybutyl-ThPP + Enzyme N6-(lipoyl)lysine and Thiamin diphosphate + [Dihydrolipoyllysine-residue (2-methylpropanoyl)transferase] S-(3-methylbutanoyl)dihydrolipoyllysine. 3-Methyl-1-hydroxybutyl-ThPP + Enzyme N6-(lipoyl)lysine <=> [Dihydrolipoyllysine-residue (2-methylpropanoyl)transferase] S-(3-methylbutanoyl)dihydrolipoyllysine + Thiamin diphosphate (R07602, EC 1.2.4.4). Catalysed by 2-oxoisovalerate dehydrogenase E1 component subunit alpha: VPA0647; 2-oxoisovalerate dehydrogenase E1 component subunit beta: VPA0646.
  Links Thiamin diphosphate + (S)-3-Methyl-2-oxopentanoic acid and 2-Methyl-1-hydroxybutyl-ThPP. (S)-3-Methyl-2-oxopentanoic acid + Thiamin diphosphate <=> 2-Methyl-1-hydroxybutyl-ThPP + CO2 (R07603, EC 1.2.4.4). Catalysed by 2-oxoisovalerate dehydrogenase E1 component subunit alpha: VPA0647; 2-oxoisovalerate dehydrogenase E1 component subunit beta: VPA0646.
  Links 2-Methyl-1-hydroxybutyl-ThPP + Enzyme N6-(lipoyl)lysine and Thiamin diphosphate + [Dihydrolipoyllysine-residue (2-methylpropanoyl)transferase] S-(2-methylbutanoyl)dihydrolipoyllysine. 2-Methyl-1-hydroxybutyl-ThPP + Enzyme N6-(lipoyl)lysine <=> [Dihydrolipoyllysine-residue (2-methylpropanoyl)transferase] S-(2-methylbutanoyl)dihydrolipoyllysine + Thiamin diphosphate (R07604, EC 1.2.4.4). Catalysed by 2-oxoisovalerate dehydrogenase E1 component subunit alpha: VPA0647; 2-oxoisovalerate dehydrogenase E1 component subunit beta: VPA0646.
  [Dihydrolipoyllysine-residue succinyltransferase] S-glutaryldihydrolipoyllysine => Enzyme N6-(dihydrolipoyl)lysine + Glutaryl-CoA. Glutaryl-CoA + Enzyme N6-(dihydrolipoyl)lysine <=> CoA + [Dihydrolipoyllysine-residue succinyltransferase] S-glutaryldihydrolipoyllysine (R02571, EC 2.3.1.61). Catalysed by 2-oxoglutarate dehydrogenase E2 component (dihydrolipoamide succinyltransferase): VP0848.
  [Dihydrolipoyllysine-residue succinyltransferase] S-succinyldihydrolipoyllysine => Succinyl-CoA + Enzyme N6-(dihydrolipoyl)lysine. Succinyl-CoA + Enzyme N6-(dihydrolipoyl)lysine <=> CoA + [Dihydrolipoyllysine-residue succinyltransferase] S-succinyldihydrolipoyllysine (R02570, EC 2.3.1.61). Catalysed by 2-oxoglutarate dehydrogenase E2 component (dihydrolipoamide succinyltransferase): VP0848.

[Modules complete in this genome]
  Glycine cleavage system (M00621)
  Pyruvate oxidation, pyruvate => acetyl-CoA (M00307)
  Lipoic acid biosynthesis, plants and bacteria, octanoyl-ACP => dihydrolipoyl-E2/H (M00881)
